One subsystem of AAA028E20 (celawson87/reverseEcology), a genome-scale metabolic model of an organism or community that the file does not name: 5 reactions and 6 genes.
The model file names no subsystems; reactions are grouped by the subsystem or pathway that their identifiers have in BiGG, VMH, KEGG or MetaCyc, so a group may be only a fragment of its pathway.

- H2O + 4-(Phosphonooxy)-threonine => Phosphate + H+ + 4-Hydroxy-L-threonine in the cytosol. O-Phospho-4-hydroxy-L-threonine phospho-lyase (adding water) (EC 4.2.3.1), encoded by AAA028E20_CDS_130.
- H2O + O2 + Pyridoxamine phosphate => NH3 + Pyridoxal phosphate + H2O2 in the cytosol. Pyridoxamine-5'-phosphate:oxygen oxidoreductase (deaminating) (EC 1.4.3.5), encoded by AAA028E20_CDS_832 or AAA028E20_CDS_491.
- L-Glutamine + Glyceraldehyde3-phosphate + D-Ribulose5-phosphate => 3 H2O + Phosphate + Pyridoxal phosphate + L-Glutamate + 2 H+ in the cytosol. rxn05144, encoded by AAA028E20_CDS_326 or AAA028E20_CDS_325.
- 2-Oxoglutarate + 4-(Phosphonooxy)-threonine <=> L-Glutamate + 2-Oxo-3-hydroxy-4-phosphobutanoate in the cytosol. O-Phospho-4-hydroxy-L-threonine:2-oxoglutarate aminotransferase (EC 2.6.1.52), encoded by AAA028E20_CDS_833.
- O2 + Pyridoxine phosphate => Pyridoxal phosphate + H2O2 in the cytosol. Pyridoxine 5-phosphate:oxygen oxidoreductase (deaminating) (EC 1.4.3.5), encoded by AAA028E20_CDS_832 or AAA028E20_CDS_491.

Subsystem: Vitamin B6 metabolism